Arnold2014_fum2_Cntl_Loopless_100220 (HAHerrmann/FluxSamplingCol0Fum2): Shikimate pathway
Organism: Arabidopsis thaliana
7 reactions and 10 genes.

reaction | equation | compartment | EC | gene rule | PMID
DAHP synthase | H2O, water + Erythrose 4-phosphate + Phosphoenolpyruvate → 3-Deoxy-D-arabino-heptulosonate-7-phosphate + Orthophosphate | chloroplast | 2.5.1.54 | AT1G22410 or DHS1 [AT4G39980] or DHS2 [AT4G33510] | - Closed in the default model.
DHQ synthase | 3-Deoxy-D-arabino-heptulosonate-7-phosphate → Orthophosphate + 3-Dehydroquinate | chloroplast | 4.2.3.4 | AT5G66120 | - Closed in the default model.
DHQ dehydratase | 3-Dehydroquinate → 3-Dehydroshikimate + H2O, water | chloroplast | 4.2.1.10 | MEE32 [AT3G06350] | - Closed in the default model.
SA dehydrogenase | H+, proton + 3-Dehydroshikimate + NADPH → Shikimate + NADP+ | chloroplast | 1.1.1.25 | MEE32 [AT3G06350] | - Closed in the default model.
SA kinase | Shikimate + ATP → ADP + H+, proton + Shikimate 3-phosphate | chloroplast | 2.7.1.71 | SK1 [AT2G21940] or SK2 [AT4G39540] | - Closed in the default model.
EPSP synthase | Shikimate 3-phosphate + Phosphoenolpyruvate → Orthophosphate + 5-Enolpyruvyl-shikimate-3-phosphate | chloroplast | 2.5.1.19 | AT2G45300 or AT1G48860 | - Closed in the default model.
CHR synthase | 5-Enolpyruvyl-shikimate-3-phosphate → Orthophosphate + Chorismate | chloroplast | 4.2.3.5 | EMB1144 [AT1G48850] | - Closed in the default model.

Genes: AT1G22410, DHS1, DHS2, AT5G66120, MEE32, SK1, SK2, AT2G45300, AT1G48860, EMB1144